One subsystem of Generated by homology with MetaCyc database (JunGeng/Microbiota-D3), a genome-scale metabolic model of Ruminococcus sp.: 6 reactions and 6 genes.

1. fructose-bisphosphate aldolase;fructose-1,6-bisphosphate aldolase;D-fructose-1,6-bisphosphate D-glyceraldehyde-3-phosphate-lyase (glycerone-phosphate-forming);fructose bisphosphate aldolase;D-fructose 1,6-bisphosphate aldolase, EC 4.1.2.13
   beta-D-fructose 1,6-bisphosphate ⇌ glycerone phosphate + D-glyceraldehyde 3-phosphate  (system)
   Genes: YP_007784975.1

2. transketolase;D-fructose 6-phosphate:D-glyceraldehyde-3-phosphate glycolaldehydetransferase, EC 2.2.1.1
   D-erythrose 4-phosphate + D-xylulose 5-phosphate ⇌ beta-D-fructofuranose 6-phosphate + D-glyceraldehyde 3-phosphate  (system)
   Genes: YP_007783465.1

3. 6-phosphofructokinase;6-phosphofructose kinase, EC 2.7.1.11
   ATP + beta-D-fructofuranose 6-phosphate → ADP + beta-D-fructose 1,6-bisphosphate + H+  (system)
   Genes: YP_007783460.1 or YP_007784558.1

4. transketolase;sedoheptulose-7-phosphate:D-glyceraldehyde-3-phosphate glycoaldehyde transferase, EC 2.2.1.1
   Sedoheptulose7-phosphate + D-glyceraldehyde 3-phosphate ⇌ ribose-5-phosphate + D-xylulose 5-phosphate  (system)
   Genes: YP_007783465.1

5. ribose-5-phosphate isomerase;ribose-5-phosphate isomerase A;ribose 5-phosphate isomerase, EC 5.3.1.6
   ribose-5-phosphate ⇌ D-ribulose 5-phosphate  (system)
   Genes: YP_007785005.1

6. ribulose-phosphate 3-epimerase;ribulose phosphate 3-epimerase;pentose-5-phosphate 3-epimerase, EC 5.1.3.1
   D-ribulose 5-phosphate ⇌ D-xylulose 5-phosphate  (system)
   Genes: YP_007783911.1

Genes: YP_007784975.1, YP_007783460.1, YP_007784558.1, YP_007783465.1, YP_007783911.1, YP_007785005.1

Subsystem: formaldehyde assimilation II (assimilatory RuMP Cycle)